Glyoxylate and dicarboxylate metabolism in an organism or community that the file does not name
Subsystem of HOT1A3_Genbank_annotations_parsed_by_Pathway_Tools_nogap_model_SEED_model (wosnat/HOT1A3-model), a genome-scale metabolic model of an organism or community that the file does not name. It holds 3 reactions and 6 genes.
The model file names no subsystems; reactions are grouped by the subsystem or pathway that their identifiers have in BiGG, VMH, KEGG or MetaCyc, so a group may be only a fragment of its pathway.

1. hydrogen-peroxide:hydrogen-peroxide oxidoreductase, EC 1.11.1.21, 1.11.1.6
   2 H2O + O2 => 2 H2O2  (cytosol_0)
   Genes: ACZ81_RS16130 or ACZ81_RS11995 or ACZ81_RS02015 or ACZ81_RS16920

2. 4 hydroxy 2 oxoglutarate glyoxylate lyase pyruvate forming, EC 4.1.3.16, 4.1.3.42
   4-Hydroxy-2-oxoglutarate <=> Pyruvate + Glyoxalate  (cytosol_0)
   Genes: ACZ81_RS11890

3. 2-Phosphoglycolate phosphohydrolase, EC 3.1.3.18
   H2O + 2-Phosphoglycolate => Phosphate + Glycolate  (cytosol_0)
   Genes: ACZ81_RS10880

Genes: ACZ81_RS16130, ACZ81_RS11995, ACZ81_RS02015, ACZ81_RS16920, ACZ81_RS11890, ACZ81_RS10880